One subsystem of EMBL GEMs Bacillus simplex SH B26, a genome-scale metabolic model of Bacillus simplex SH B26: 9 reactions and 9 genes.
The model file names no subsystems; reactions are grouped by the subsystem or pathway that their identifiers have in BiGG, VMH, KEGG or MetaCyc, so a group may be only a fragment of its pathway.

1. Glucose 6-phosphate dehydrogenase, EC 1.1.1.49
   D-Glucose 6-phosphate + Nicotinamide adenine dinucleotide phosphate ⇌ 6-phospho-D-glucono-1,5-lactone + H+ + Nicotinamide adenine dinucleotide phosphate - reduced  (cytosol)
   Genes: WP_061463966.1

2. 6-phosphogluconolactonase, EC 3.1.1.31
   6-phospho-D-glucono-1,5-lactone + H2O → 6-Phospho-D-gluconate + H+  (cytosol)
   Genes: WP_061463413.1

3. Phosphogluconate dehydrogenase, EC 1.1.1.44
   6-Phospho-D-gluconate + Nicotinamide adenine dinucleotide phosphate → CO2 + Nicotinamide adenine dinucleotide phosphate - reduced + D-Ribulose 5-phosphate  (cytosol)
   Genes: WP_061461211.1 or WP_061466138.1

4. Ribulose 5-phosphate 3-epimerase, EC 5.1.3.1
   D-Ribulose 5-phosphate ⇌ D-Xylulose 5-phosphate  (cytosol)
   Genes: WP_061462369.1

5. Transketolase, EC 2.2.1.1
   Alpha-D-Ribose 5-phosphate + D-Xylulose 5-phosphate ⇌ Glyceraldehyde 3-phosphate + Sedoheptulose 7-phosphate  (cytosol)
   Genes: WP_061462712.1

6. Transaldolase, EC 2.2.1.2
   Glyceraldehyde 3-phosphate + Sedoheptulose 7-phosphate ⇌ D-Erythrose 4-phosphate + D-Fructose 6-phosphate  (cytosol)
   Genes: WP_061465736.1

7. Transketolase, EC 2.2.1.1
   D-Erythrose 4-phosphate + D-Xylulose 5-phosphate ⇌ D-Fructose 6-phosphate + Glyceraldehyde 3-phosphate  (cytosol)
   Genes: WP_061462712.1

8. Ribose-5-phosphate isomerase, EC 5.3.1.6
   Alpha-D-Ribose 5-phosphate ⇌ D-Ribulose 5-phosphate  (cytosol)
   Genes: WP_061465717.1

9. Glucose 6 phosphate isomerase, EC 5.3.1.9
   D-Glucose 6-phosphate ⇌ Beta D glucose 6 phosphate  (cytosol)
   Genes: WP_061465418.1

Subsystem: Pentose phosphate pathway